# Carbon fixation pathways in prokaryotes - Brucella abortus A13334
KEGG pathway baa00720
Organism: Brucella abortus A13334 (Prokaryotes > Bacteria > Alphaproteobacteria > Brucella)
Genes are placed on KEGG's reference pathway by orthology. The organism may not use every step.
Class: Metabolism > Energy metabolism

Reductive citrate cycle (Arnon-Buchanan cycle) (module M00173, partly present):
1. Acetyl-CoA => Pyruvate. Reaction R01196 or R10866. No gene is listed for this step.
2. Pyruvate => Phosphoenolpyruvate. ATP + Pyruvate + Orthophosphate <=> AMP + Phosphoenolpyruvate + Diphosphate (R00206, EC 2.7.9.1). Catalysed by pyruvate, orthophosphate dikinase: BAA13334_I03129.
3. Phosphoenolpyruvate => Oxaloacetate. Reaction R00345. No gene is listed for this step.
* Alternative to steps 2-3: Pyruvate => Oxaloacetate. ATP + Pyruvate + HCO3- <=> ADP + Orthophosphate + Oxaloacetate (R00344, EC 6.4.1.1). Catalysed by pyruvate carboxylase: BAA13334_I01137.
4. Oxaloacetate => (S)-Malate. (S)-Malate + NAD+ <=> Oxaloacetate + NADH + H+ (R00342, EC 1.1.1.37). Catalysed by malate dehydrogenase: BAA13334_I00906.
5. (S)-Malate <=> Fumarate. (S)-Malate <=> Fumarate + H2O (R01082, EC 4.2.1.2). Catalysed by fumarate hydratase, class I: BAA13334_I02436; fumarate hydratase, class II: BAA13334_II00514.
6. Fumarate <=> Succinate. Quinone + Succinate <=> Hydroquinone + Fumarate (R02164, EC 1.3.5.1). Catalysed by succinate dehydrogenase flavoprotein subunit: BAA13334_I00949; succinate dehydrogenase iron-sulfur subunit: BAA13334_I00951; succinate dehydrogenase cytochrome b subunit: BAA13334_I00946; succinate dehydrogenase membrane anchor subunit: BAA13334_I00947.
7. Succinate => Succinyl-CoA. ATP + Succinate + CoA <=> ADP + Orthophosphate + Succinyl-CoA (R00405, EC 6.2.1.5). Catalysed by succinyl-CoA synthetase alpha subunit: BAA13334_I00909; succinyl-CoA synthetase beta subunit: BAA13334_I00908.
8. Succinyl-CoA => 2-Oxoglutarate. Reaction R01197. No gene is listed for this step.
9. 2-Oxoglutarate => Isocitrate. Isocitrate + NADP+ <=> 2-Oxoglutarate + CO2 + NADPH + H+ (R00267, EC 1.1.1.42). Catalysed by isocitrate dehydrogenase: BAA13334_I02062.
10. Isocitrate => cis-Aconitate. Isocitrate <=> cis-Aconitate + H2O (R01900, EC 4.2.1.3). Catalysed by aconitate hydratase A / 2-methylisocitrate dehydratase: BAA13334_I00325.
11. cis-Aconitate => Citrate. Citrate <=> cis-Aconitate + H2O (R01325, EC 4.2.1.3). Catalysed by aconitate hydratase A / 2-methylisocitrate dehydratase: BAA13334_I00325.
12. Citrate => (3S)-Citryl-CoA. Reaction R01322. No gene is listed for this step.
13. (3S)-Citryl-CoA => Oxaloacetate + Acetyl-CoA. Reaction R00354. No gene is listed for this step.

Further reactions:
* Acetyl-CoA => Malonyl-CoA. ATP + Acetyl-CoA + HCO3- <=> ADP + Orthophosphate + Malonyl-CoA (R00742, EC 6.4.1.2). Catalysed by acetyl-CoA carboxylase, biotin carboxylase subunit: BAA13334_I02526; acetyl-CoA carboxylase carboxyl transferase subunit beta: BAA13334_I00613; acetyl-CoA carboxylase biotin carboxyl carrier protein: BAA13334_I02523.
* (S)-Methylmalonyl-CoA => (R)-Methylmalonyl-CoA. (R)-Methylmalonyl-CoA <=> (S)-Methylmalonyl-CoA (R02765, EC 5.1.99.1). Catalysed by methylmalonyl-CoA/ethylmalonyl-CoA epimerase: BAA13334_I02663.
* (R)-Methylmalonyl-CoA <=> Succinyl-CoA (R00833, EC 5.4.99.2). Catalysed by methylmalonyl-CoA mutase: BAA13334_I02074.
* 3-Methylfumaryl-CoA => (3S)-Citramalyl-CoA. 3-Methylfumaryl-CoA + H2O <=> (3S)-Citramalyl-CoA (R09282, EC 4.2.1.153). Catalysed by 3-methylfumaryl-CoA hydratase: BAA13334_II00475.
* Acetoacetyl-CoA => Acetyl-CoA. 2 Acetyl-CoA <=> CoA + Acetoacetyl-CoA (R00238, EC 2.3.1.9). Catalysed by acetyl-CoA C-acetyltransferase: BAA13334_I01150, BAA13334_II00925, BAA13334_II01454.
* 10-Formyltetrahydrofolate => 5,10-Methenyltetrahydrofolate. 5,10-Methenyltetrahydrofolate + H2O <=> 10-Formyltetrahydrofolate + H+ (R01655, EC 3.5.4.9). Catalysed by methylenetetrahydrofolate dehydrogenase (NADP+) / methenyltetrahydrofolate cyclohydrolase: BAA13334_II00946.
* 5,10-Methenyltetrahydrofolate => 5,10-Methylenetetrahydrofolate. 5,10-Methylenetetrahydrofolate + NADP+ <=> 5,10-Methenyltetrahydrofolate + NADPH (R01220, EC 1.5.1.5). Catalysed by methylenetetrahydrofolate dehydrogenase (NADP+) / methenyltetrahydrofolate cyclohydrolase: BAA13334_II00946.
* 5,10-Methylenetetrahydrofolate => 5-Methyltetrahydrofolate. 5-Methyltetrahydrofolate + NAD+ <=> 5,10-Methylenetetrahydrofolate + NADH + H+ (R07168, EC 1.5.1.54). Catalysed by methylenetetrahydrofolate reductase (NADH): BAA13334_I01653.
* Acetyl phosphate <=> Acetate. ATP + Acetate <=> ADP + Acetyl phosphate (R00315, EC 2.7.2.1). Catalysed by acetate kinase: BAA13334_II01528.
* Acetate => Acetyl-CoA. ATP + Acetate + CoA <=> AMP + Diphosphate + Acetyl-CoA (R00235, EC 6.2.1.1). Catalysed by acetyl-CoA synthetase: BAA13334_I01092, BAA13334_II01449.

Other genes on the map:
* BAA13334_I00744: acetyl-coenzyme
